Reactions with no subsystem in an organism or community that the file does not name (part 2 of 12)
Subsystem of The Consensus Genome-Scale Metabolic Model of Yeast (hongzhonglu/digital_cell_course), a genome-scale metabolic model of an organism or community that the file does not name. It holds 1869 reactions and 389 genes.

- pantetheine 4'-phosphate [cytoplasm] ⇌ pantetheine 4'-phosphate [mitochondrion]. panthetheine 4'-phosphate transport, no gene assigned.
- ATP + H+ + pantetheine 4'-phosphate → 3'-dephospho-CoA + diphosphate in the mitochondrion. panthetheine-phosphate adenylyltransferase, no gene assigned.
- geranylgeranyl diphosphate + isopentenyl diphosphate → diphosphate + pentaprenyl diphosphate in the cytoplasm. geranylgeranyltranstransferase, no gene assigned. PMID 15792955.
- pentaprenyl diphosphate [cytoplasm] ⇌ pentaprenyl diphosphate [mitochondrion]. pentaprenyl diphosphate transport, no gene assigned. PMID 11583838.
- 2 glutathione + hydrogen peroxide ⇌ glutathione disulfide + 2 H2O in the mitochondrion. glutathione peroxidase, mitochondria, encoded by COBRAProtein848 [GRX5]. PMID 12138088.
- CoA + L-2-amino-3-oxobutanoate → acetyl-CoA + L-glycine in the cytoplasm. glycine C-acetyltransferase, no gene assigned. PMID 3086094.
- heme o + NADH + oxygen → H2O + heme a + NAD in the mitochondrion. heme O monooxygenase (EC 1.18.1.6), encoded by COBRAProtein947 [COX15] or (COBRAProtein212 [ARH1] and COBRAProtein873 [YAH1]). PMID 11788607.
- heme a [mitochondrion] ⇌ heme a [cytoplasm]. heme a transport, no gene assigned.
- hydrogen peroxide + TRX1 → 2 H2O + TRX1 disulphide in the mitochondrion. hydrogen peroxide reductase (thioredoxin) (EC 1.11.1.15), encoded by COBRAProtein27 [PRX1] and COBRAProtein121 [TRX3]. PMID 10821871.
- H2O + L-asparagine → ammonium + L-aspartate in the extracellular. L-asparaginase (EC 3.5.1.1), encoded by COBRAProtein606 [ASP3-1] or COBRAProtein607 [ASP3-2] or COBRAProtein608 [ASP3-3] or COBRAProtein609 [ASP3-4]. PMID 3042786.
- (S)-lactaldehyde + H2O + NAD → (S)-lactate + 2 H+ + NADH in the cytoplasm. lactaldehyde dehydrogenase, encoded by COBRAProtein784 [GRE2]. PMID 3908097.
- (S)-lactate [cytoplasm] ⇌ (S)-lactate [mitochondrion]. L-lactate transport, encoded by COBRAProtein556 [JEN1]. PMID 17761666.
- H2O + leukotriene A4 ⇌ (5S,6S)-di-HETE in the cytoplasm. leukotriene A4 hydrolase (EC 3.3.2.6), encoded by COBRAProtein720 [LAP2]. PMID 11601994.
- H2O + leukotriene A4 ⇌ (5S,6S)-di-HETE in the nucleus. leukotriene A4 hydrolase (EC 3.3.2.6), encoded by COBRAProtein720 [LAP2]. PMID 11601994.
- H2O + leukotriene A4 ⇌ Delta(6)-trans,Delta(8)-cis-leukotriene B4 in the cytoplasm. leukotriene A4 hydrolase (EC 3.3.2.6), encoded by COBRAProtein720 [LAP2]. PMID 11601994.
- H2O + leukotriene A4 ⇌ Delta(6)-trans,Delta(8)-cis-leukotriene B4 in the nucleus. leukotriene A4 hydrolase (EC 3.3.2.6), encoded by COBRAProtein720 [LAP2]. PMID 11601994.
- H2O + leukotriene A4 ⇌ leukotriene B4 in the cytoplasm. leukotriene A4 hydrolase (EC 3.3.2.6), encoded by COBRAProtein720 [LAP2]. PMID 11601994.
- H2O + leukotriene A4 ⇌ leukotriene B4 in the nucleus. leukotriene A4 hydrolase (EC 3.3.2.6), encoded by COBRAProtein720 [LAP2]. PMID 11601994.
- H+ [cytoplasm] + NADH [cytoplasm] + ubiquinone-6 [mitochondrion] → NAD [cytoplasm] + ubiquinol-6 [mitochondrion]. NADH dehydrogenase, cytosolic/mitochondrial (EC 1.6.5.9), encoded by COBRAProtein135 [NDE2] or COBRAProtein685 [NDE1]. PMID 9733747.
- H+ + NADH + ubiquinone-6 → NAD + ubiquinol-6 in the mitochondrion. NADH:ubiquinone oxidoreductase (EC 1.6.5.9), encoded by COBRAProtein664 [NDI1].
- H2O + UDP → H+ + phosphate + UMP in the Golgi. nucleoside diphosphatase (EC 3.6.1.42), encoded by COBRAProtein245 [GDA1].
- GDP + H2O → GMP + H+ + phosphate in the Golgi. nucleoside-diphosphatase (GDP), Golgi (EC 3.6.1.42), encoded by COBRAProtein245 [GDA1].
- GDP-alpha-D-mannose [cytoplasm] + GMP [Golgi] → GDP-alpha-D-mannose [Golgi] + GMP [cytoplasm]. GDP-mannose antiport, encoded by COBRAProtein329 [VRG4]. PMID 9395539.
- GDP-alpha-D-mannose + inositol-P-ceramide A (C24) → GDP + mannosylinositol phosphorylceramide A (C24) in the Golgi. MIPC synthase (EC 2.-.-.-, 2.4.-.-), encoded by (COBRAProtein46 [CSG2] and COBRAProtein70 [CSH1]) or (COBRAProtein46 [CSG2] and COBRAProtein847 [SUR1]). PMID 12954640, 18296751.
- mannosylinositol phosphorylceramide A (C24) [Golgi] + 1-phosphatidyl-1D-myo-inositol (1-16:0, 2-16:1) [Golgi membrane] → inositol phosphomannosylinositol phosphoceramide A (C24) [Golgi] + diglyceride (1-16:0, 2-16:1) [Golgi membrane]. inositolphosphotransferase (PI (1-16:0, 2-16:1) MIPC-A (C24)) (EC 2.-.-.-), encoded by COBRAProtein170 [IPT1]. PMID 18296751, 9368028.
- inositol phosphomannosylinositol phosphoceramide A (C24) [Golgi] → 1.29853 inositol phosphomannosylinositol phosphoceramide backbone [Golgi] + 0.284483 C18:0 chain [cytoplasm] + 0.368644 C24:0 chain [cytoplasm]. inositol phosphomannosylinositol phosphoceramide A (C24) [Golgi] SLIME rxn, no gene assigned. pseudo-reaction part of the SLIMEr formalism (PR #112); units in mg/gDWh
- inositol phosphomannosylinositol phosphoceramide backbone [Golgi] → inositol phosphomannosylinositol phosphoceramide backbone [cytoplasm]. inositol phosphomannosylinositol phosphoceramide transport, no gene assigned. pseudo-reaction part of the SLIMEr formalism (PR #112); units in mg/gDWh
- 0.00808584 C16:0 chain + 0.0237302 C16:1 chain + 0.00226632 C18:0 chain + 0.00870664 C18:1 chain → lipid chain in the cytoplasm. lipid chain pseudoreaction, no gene assigned. pseudo-reaction part of the SLIMEr formalism (PR #112); units in mg/gDWh
- lipid backbone + lipid chain → lipid in the cytoplasm. lipid pseudoreaction - merge, no gene assigned. PMID 18687109. pseudo-reaction part of the SLIMEr formalism (PR #112); units in mg/gDWh
- inositol phosphomannosylinositol phosphoceramide A (C24) [Golgi] ⇌ inositol phosphomannosylinositol phosphoceramide A (C24) [endoplasmic reticulum]. M(IP)2C transport, no gene assigned.
- diglyceride (1-16:0, 2-16:1) [endoplasmic reticulum membrane] ⇌ diglyceride (1-16:0, 2-16:1) [Golgi membrane]. diglyceride (1-16:0, 2-16:1) transport, ER membrane-Golgi membrane, no gene assigned.
- mannosylinositol phosphorylceramide A (C24) [Golgi] + 1-phosphatidyl-1D-myo-inositol (1-16:1, 2-16:1) [Golgi membrane] → inositol phosphomannosylinositol phosphoceramide A (C24) [Golgi] + diglyceride (1-16:1, 2-16:1) [Golgi membrane]. inositolphosphotransferase (PI (1-16:1, 2-16:1) MIPC-A (C24)) (EC 2.-.-.-), encoded by COBRAProtein170 [IPT1]. PMID 18296751, 9368028.
- diglyceride (1-16:1, 2-16:1) [endoplasmic reticulum membrane] ⇌ diglyceride (1-16:1, 2-16:1) [Golgi membrane]. diglyceride (1-16:1, 2-16:1) transport, ER membrane-Golgi membrane, no gene assigned.
- mannosylinositol phosphorylceramide A (C24) [Golgi] + 1-phosphatidyl-1D-myo-inositol (1-18:0, 2-16:1) [Golgi membrane] → inositol phosphomannosylinositol phosphoceramide A (C24) [Golgi] + diglyceride (1-18:0, 2-16:1) [Golgi membrane]. inositolphosphotransferase (PI (1-18:0, 2-16:1) MIPC-A (C24)) (EC 2.-.-.-), encoded by COBRAProtein170 [IPT1]. PMID 18296751, 9368028.
- diglyceride (1-18:0, 2-16:1) [endoplasmic reticulum membrane] ⇌ diglyceride (1-18:0, 2-16:1) [Golgi membrane]. diglyceride (1-18:0, 2-16:1) transport, ER membrane-Golgi membrane, no gene assigned.
- mannosylinositol phosphorylceramide A (C24) [Golgi] + 1-phosphatidyl-1D-myo-inositol (1-18:1, 2-16:1) [Golgi membrane] → inositol phosphomannosylinositol phosphoceramide A (C24) [Golgi] + diglyceride (1-18:1, 2-16:1) [Golgi membrane]. inositolphosphotransferase (PI (1-18:1, 2-16:1) MIPC-A (C24)) (EC 2.-.-.-), encoded by COBRAProtein170 [IPT1]. PMID 18296751, 9368028.
- diglyceride (1-18:1, 2-16:1) [endoplasmic reticulum membrane] ⇌ diglyceride (1-18:1, 2-16:1) [Golgi membrane]. diglyceride (1-18:1, 2-16:1) transport, ER membrane-Golgi membrane, no gene assigned.
- mannosylinositol phosphorylceramide A (C24) [Golgi] + 1-phosphatidyl-1D-myo-inositol (1-16:0, 2-18:1) [Golgi membrane] → inositol phosphomannosylinositol phosphoceramide A (C24) [Golgi] + diglyceride (1-16:0, 2-18:1) [Golgi membrane]. inositolphosphotransferase (PI (1-16:0, 2-18:1) MIPC-A (C24)) (EC 2.-.-.-), encoded by COBRAProtein170 [IPT1]. PMID 18296751, 9368028.
- diglyceride (1-16:0, 2-18:1) [endoplasmic reticulum membrane] ⇌ diglyceride (1-16:0, 2-18:1) [Golgi membrane]. diglyceride (1-16:0, 2-18:1) transport, ER membrane-Golgi membrane, no gene assigned.
- mannosylinositol phosphorylceramide A (C24) [Golgi] + 1-phosphatidyl-1D-myo-inositol (1-16:1, 2-18:1) [Golgi membrane] → inositol phosphomannosylinositol phosphoceramide A (C24) [Golgi] + diglyceride (1-16:1, 2-18:1) [Golgi membrane]. inositolphosphotransferase (PI (1-16:1, 2-18:1) MIPC-A (C24)) (EC 2.-.-.-), encoded by COBRAProtein170 [IPT1]. PMID 18296751, 9368028.
- diglyceride (1-16:1, 2-18:1) [endoplasmic reticulum membrane] ⇌ diglyceride (1-16:1, 2-18:1) [Golgi membrane]. diglyceride (1-16:1, 2-18:1) transport, ER membrane-Golgi membrane, no gene assigned.
- mannosylinositol phosphorylceramide A (C24) [Golgi] + 1-phosphatidyl-1D-myo-inositol (1-18:0, 2-18:1) [Golgi membrane] → inositol phosphomannosylinositol phosphoceramide A (C24) [Golgi] + diglyceride (1-18:0, 2-18:1) [Golgi membrane]. inositolphosphotransferase (PI (1-18:0, 2-18:1) MIPC-A (C24)) (EC 2.-.-.-), encoded by COBRAProtein170 [IPT1]. PMID 18296751, 9368028.
- diglyceride (1-18:0, 2-18:1) [endoplasmic reticulum membrane] ⇌ diglyceride (1-18:0, 2-18:1) [Golgi membrane]. diglyceride (1-18:0, 2-18:1) transport, ER membrane-Golgi membrane, no gene assigned.
- mannosylinositol phosphorylceramide A (C24) [Golgi] + 1-phosphatidyl-1D-myo-inositol (1-18:1, 2-18:1) [Golgi membrane] → inositol phosphomannosylinositol phosphoceramide A (C24) [Golgi] + diglyceride (1-18:1, 2-18:1) [Golgi membrane]. inositolphosphotransferase (PI (1-18:1, 2-18:1) MIPC-A (C24)) (EC 2.-.-.-), encoded by COBRAProtein170 [IPT1]. PMID 18296751, 9368028.
- diglyceride (1-18:1, 2-18:1) [endoplasmic reticulum membrane] ⇌ diglyceride (1-18:1, 2-18:1) [Golgi membrane]. diglyceride (1-18:1, 2-18:1) transport, ER membrane-Golgi membrane, no gene assigned.
- mannosylinositol phosphorylceramide A (C24) [Golgi] → 1.05641 mannosylinositol phosphorylceramide backbone [Golgi] + 0.284483 C18:0 chain [cytoplasm] + 0.368644 C24:0 chain [cytoplasm]. mannosylinositol phosphorylceramide A (C24) [Golgi] SLIME rxn, no gene assigned. pseudo-reaction part of the SLIMEr formalism (PR #112); units in mg/gDWh
- mannosylinositol phosphorylceramide backbone [Golgi] → mannosylinositol phosphorylceramide backbone [cytoplasm]. mannosylinositol phosphorylceramide transport, no gene assigned. pseudo-reaction part of the SLIMEr formalism (PR #112); units in mg/gDWh
- mannosylinositol phosphorylceramide A (C24) [Golgi] ⇌ mannosylinositol phosphorylceramide A (C24) [endoplasmic reticulum]. MIPC transport, no gene assigned.
- GDP-alpha-D-mannose + inositol-P-ceramide A (C26) → GDP + mannosylinositol phosphorylceramide A (C26) in the Golgi. MIPC synthase (EC 2.-.-.-, 2.4.-.-), encoded by (COBRAProtein46 [CSG2] and COBRAProtein70 [CSH1]) or (COBRAProtein46 [CSG2] and COBRAProtein847 [SUR1]). PMID 12954640, 18296751.
- mannosylinositol phosphorylceramide A (C26) [Golgi] + 1-phosphatidyl-1D-myo-inositol (1-16:0, 2-16:1) [Golgi membrane] → inositol phosphomannosylinositol phosphoceramide A (C26) [Golgi] + diglyceride (1-16:0, 2-16:1) [Golgi membrane]. inositolphosphotransferase (PI (1-16:0, 2-16:1) MIPC-A (C26)) (EC 2.-.-.-), encoded by COBRAProtein170 [IPT1]. PMID 18296751, 9368028.
- inositol phosphomannosylinositol phosphoceramide A (C26) [Golgi] → 1.32658 inositol phosphomannosylinositol phosphoceramide backbone [Golgi] + 0.284483 C18:0 chain [cytoplasm] + 0.396698 C26:0 chain [cytoplasm]. inositol phosphomannosylinositol phosphoceramide A (C26) [Golgi] SLIME rxn, no gene assigned. pseudo-reaction part of the SLIMEr formalism (PR #112); units in mg/gDWh
- inositol phosphomannosylinositol phosphoceramide A (C26) [Golgi] ⇌ inositol phosphomannosylinositol phosphoceramide A (C26) [endoplasmic reticulum]. M(IP)2C transport, no gene assigned.
- mannosylinositol phosphorylceramide A (C26) [Golgi] + 1-phosphatidyl-1D-myo-inositol (1-16:1, 2-16:1) [Golgi membrane] → inositol phosphomannosylinositol phosphoceramide A (C26) [Golgi] + diglyceride (1-16:1, 2-16:1) [Golgi membrane]. inositolphosphotransferase (PI (1-16:1, 2-16:1) MIPC-A (C26)) (EC 2.-.-.-), encoded by COBRAProtein170 [IPT1]. PMID 18296751, 9368028.
- mannosylinositol phosphorylceramide A (C26) [Golgi] + 1-phosphatidyl-1D-myo-inositol (1-18:0, 2-16:1) [Golgi membrane] → inositol phosphomannosylinositol phosphoceramide A (C26) [Golgi] + diglyceride (1-18:0, 2-16:1) [Golgi membrane]. inositolphosphotransferase (PI (1-18:0, 2-16:1) MIPC-A (C26)) (EC 2.-.-.-), encoded by COBRAProtein170 [IPT1]. PMID 18296751, 9368028.
- mannosylinositol phosphorylceramide A (C26) [Golgi] + 1-phosphatidyl-1D-myo-inositol (1-18:1, 2-16:1) [Golgi membrane] → inositol phosphomannosylinositol phosphoceramide A (C26) [Golgi] + diglyceride (1-18:1, 2-16:1) [Golgi membrane]. inositolphosphotransferase (PI (1-18:1, 2-16:1) MIPC-A (C26)) (EC 2.-.-.-), encoded by COBRAProtein170 [IPT1]. PMID 18296751, 9368028.
- mannosylinositol phosphorylceramide A (C26) [Golgi] + 1-phosphatidyl-1D-myo-inositol (1-16:0, 2-18:1) [Golgi membrane] → inositol phosphomannosylinositol phosphoceramide A (C26) [Golgi] + diglyceride (1-16:0, 2-18:1) [Golgi membrane]. inositolphosphotransferase (PI (1-16:0, 2-18:1) MIPC-A (C26)) (EC 2.-.-.-), encoded by COBRAProtein170 [IPT1]. PMID 18296751, 9368028.
- mannosylinositol phosphorylceramide A (C26) [Golgi] + 1-phosphatidyl-1D-myo-inositol (1-16:1, 2-18:1) [Golgi membrane] → inositol phosphomannosylinositol phosphoceramide A (C26) [Golgi] + diglyceride (1-16:1, 2-18:1) [Golgi membrane]. inositolphosphotransferase (PI (1-16:1, 2-18:1) MIPC-A (C26)) (EC 2.-.-.-), encoded by COBRAProtein170 [IPT1]. PMID 18296751, 9368028.
- mannosylinositol phosphorylceramide A (C26) [Golgi] + 1-phosphatidyl-1D-myo-inositol (1-18:0, 2-18:1) [Golgi membrane] → inositol phosphomannosylinositol phosphoceramide A (C26) [Golgi] + diglyceride (1-18:0, 2-18:1) [Golgi membrane]. inositolphosphotransferase (PI (1-18:0, 2-18:1) MIPC-A (C26)) (EC 2.-.-.-), encoded by COBRAProtein170 [IPT1]. PMID 18296751, 9368028.
- mannosylinositol phosphorylceramide A (C26) [Golgi] + 1-phosphatidyl-1D-myo-inositol (1-18:1, 2-18:1) [Golgi membrane] → inositol phosphomannosylinositol phosphoceramide A (C26) [Golgi] + diglyceride (1-18:1, 2-18:1) [Golgi membrane]. inositolphosphotransferase (PI (1-18:1, 2-18:1) MIPC-A (C26)) (EC 2.-.-.-), encoded by COBRAProtein170 [IPT1]. PMID 18296751, 9368028.
- mannosylinositol phosphorylceramide A (C26) [Golgi] → 1.08446 mannosylinositol phosphorylceramide backbone [Golgi] + 0.284483 C18:0 chain [cytoplasm] + 0.396698 C26:0 chain [cytoplasm]. mannosylinositol phosphorylceramide A (C26) [Golgi] SLIME rxn, no gene assigned. pseudo-reaction part of the SLIMEr formalism (PR #112); units in mg/gDWh
- mannosylinositol phosphorylceramide A (C26) [Golgi] ⇌ mannosylinositol phosphorylceramide A (C26) [endoplasmic reticulum]. MIPC transport, no gene assigned.
- GDP-alpha-D-mannose + inositol-P-ceramide B' (C24) → GDP + mannosylinositol phosphorylceramide B' (C24) in the Golgi. MIPC synthase (EC 2.-.-.-, 2.4.-.-), encoded by (COBRAProtein46 [CSG2] and COBRAProtein70 [CSH1]) or (COBRAProtein46 [CSG2] and COBRAProtein847 [SUR1]). PMID 12954640, 18296751.
- mannosylinositol phosphorylceramide B' (C24) [Golgi] + 1-phosphatidyl-1D-myo-inositol (1-16:0, 2-16:1) [Golgi membrane] → inositol phosphomannosylinositol phosphoceramide B' (C24) [Golgi] + diglyceride (1-16:0, 2-16:1) [Golgi membrane]. inositolphosphotransferase (PI (1-16:0, 2-16:1) MIPC-B' (C24)) (EC 2.-.-.-), encoded by COBRAProtein170 [IPT1]. PMID 18296751, 9368028.
- inositol phosphomannosylinositol phosphoceramide B' (C24) [Golgi] → 1.31453 inositol phosphomannosylinositol phosphoceramide backbone [Golgi] + 0.284483 C18:0 chain [cytoplasm] + 0.368644 C24:0 chain [cytoplasm]. inositol phosphomannosylinositol phosphoceramide B' (C24) [Golgi] SLIME rxn, no gene assigned. pseudo-reaction part of the SLIMEr formalism (PR #112); units in mg/gDWh
- inositol phosphomannosylinositol phosphoceramide B' (C24) [Golgi] ⇌ inositol phosphomannosylinositol phosphoceramide B' (C24) [endoplasmic reticulum]. M(IP)2C transport, no gene assigned.
- mannosylinositol phosphorylceramide B' (C24) [Golgi] + 1-phosphatidyl-1D-myo-inositol (1-16:1, 2-16:1) [Golgi membrane] → inositol phosphomannosylinositol phosphoceramide B' (C24) [Golgi] + diglyceride (1-16:1, 2-16:1) [Golgi membrane]. inositolphosphotransferase (PI (1-16:1, 2-16:1) MIPC-B' (C24)) (EC 2.-.-.-), encoded by COBRAProtein170 [IPT1]. PMID 18296751, 9368028.
- mannosylinositol phosphorylceramide B' (C24) [Golgi] + 1-phosphatidyl-1D-myo-inositol (1-18:0, 2-16:1) [Golgi membrane] → inositol phosphomannosylinositol phosphoceramide B' (C24) [Golgi] + diglyceride (1-18:0, 2-16:1) [Golgi membrane]. inositolphosphotransferase (PI (1-18:0, 2-16:1) MIPC-B' (C24)) (EC 2.-.-.-), encoded by COBRAProtein170 [IPT1]. PMID 18296751, 9368028.
- mannosylinositol phosphorylceramide B' (C24) [Golgi] + 1-phosphatidyl-1D-myo-inositol (1-18:1, 2-16:1) [Golgi membrane] → inositol phosphomannosylinositol phosphoceramide B' (C24) [Golgi] + diglyceride (1-18:1, 2-16:1) [Golgi membrane]. inositolphosphotransferase (PI (1-18:1, 2-16:1) MIPC-B' (C24)) (EC 2.-.-.-), encoded by COBRAProtein170 [IPT1]. PMID 18296751, 9368028.
- mannosylinositol phosphorylceramide B' (C24) [Golgi] + 1-phosphatidyl-1D-myo-inositol (1-16:0, 2-18:1) [Golgi membrane] → inositol phosphomannosylinositol phosphoceramide B' (C24) [Golgi] + diglyceride (1-16:0, 2-18:1) [Golgi membrane]. inositolphosphotransferase (PI (1-16:0, 2-18:1) MIPC-B' (C24)) (EC 2.-.-.-), encoded by COBRAProtein170 [IPT1]. PMID 18296751, 9368028.
- mannosylinositol phosphorylceramide B' (C24) [Golgi] + 1-phosphatidyl-1D-myo-inositol (1-16:1, 2-18:1) [Golgi membrane] → inositol phosphomannosylinositol phosphoceramide B' (C24) [Golgi] + diglyceride (1-16:1, 2-18:1) [Golgi membrane]. inositolphosphotransferase (PI (1-16:1, 2-18:1) MIPC-B' (C24)) (EC 2.-.-.-), encoded by COBRAProtein170 [IPT1]. PMID 18296751, 9368028.
- mannosylinositol phosphorylceramide B' (C24) [Golgi] + 1-phosphatidyl-1D-myo-inositol (1-18:0, 2-18:1) [Golgi membrane] → inositol phosphomannosylinositol phosphoceramide B' (C24) [Golgi] + diglyceride (1-18:0, 2-18:1) [Golgi membrane]. inositolphosphotransferase (PI (1-18:0, 2-18:1) MIPC-B' (C24)) (EC 2.-.-.-), encoded by COBRAProtein170 [IPT1]. PMID 18296751, 9368028.
- mannosylinositol phosphorylceramide B' (C24) [Golgi] + 1-phosphatidyl-1D-myo-inositol (1-18:1, 2-18:1) [Golgi membrane] → inositol phosphomannosylinositol phosphoceramide B' (C24) [Golgi] + diglyceride (1-18:1, 2-18:1) [Golgi membrane]. inositolphosphotransferase (PI (1-18:1, 2-18:1) MIPC-B' (C24)) (EC 2.-.-.-), encoded by COBRAProtein170 [IPT1]. PMID 18296751, 9368028.
- mannosylinositol phosphorylceramide B' (C24) [Golgi] → 1.07241 mannosylinositol phosphorylceramide backbone [Golgi] + 0.284483 C18:0 chain [cytoplasm] + 0.368644 C24:0 chain [cytoplasm]. mannosylinositol phosphorylceramide B' (C24) [Golgi] SLIME rxn, no gene assigned. pseudo-reaction part of the SLIMEr formalism (PR #112); units in mg/gDWh
- mannosylinositol phosphorylceramide B' (C24) [Golgi] ⇌ mannosylinositol phosphorylceramide B' (C24) [endoplasmic reticulum]. MIPC transport, no gene assigned.
- GDP-alpha-D-mannose + inositol-P-ceramide B' (C26) → GDP + mannosylinositol phosphorylceramide B' (C26) in the Golgi. MIPC synthase (EC 2.-.-.-, 2.4.-.-), encoded by (COBRAProtein46 [CSG2] and COBRAProtein70 [CSH1]) or (COBRAProtein46 [CSG2] and COBRAProtein847 [SUR1]). PMID 12954640, 18296751.
- mannosylinositol phosphorylceramide B' (C26) [Golgi] + 1-phosphatidyl-1D-myo-inositol (1-16:0, 2-16:1) [Golgi membrane] → inositol phosphomannosylinositol phosphoceramide B' (C26) [Golgi] + diglyceride (1-16:0, 2-16:1) [Golgi membrane]. inositolphosphotransferase (PI (1-16:0, 2-16:1) MIPC-B' (C26)) (EC 2.-.-.-), encoded by COBRAProtein170 [IPT1]. PMID 18296751, 9368028.
- inositol phosphomannosylinositol phosphoceramide B' (C26) [Golgi] → 1.34258 inositol phosphomannosylinositol phosphoceramide backbone [Golgi] + 0.284483 C18:0 chain [cytoplasm] + 0.396698 C26:0 chain [cytoplasm]. inositol phosphomannosylinositol phosphoceramide B' (C26) [Golgi] SLIME rxn, no gene assigned. pseudo-reaction part of the SLIMEr formalism (PR #112); units in mg/gDWh
- inositol phosphomannosylinositol phosphoceramide B' (C26) [Golgi] ⇌ inositol phosphomannosylinositol phosphoceramide B' (C26) [endoplasmic reticulum]. M(IP)2C transport, no gene assigned.
- mannosylinositol phosphorylceramide B' (C26) [Golgi] + 1-phosphatidyl-1D-myo-inositol (1-16:1, 2-16:1) [Golgi membrane] → inositol phosphomannosylinositol phosphoceramide B' (C26) [Golgi] + diglyceride (1-16:1, 2-16:1) [Golgi membrane]. inositolphosphotransferase (PI (1-16:1, 2-16:1) MIPC-B' (C26)) (EC 2.-.-.-), encoded by COBRAProtein170 [IPT1]. PMID 18296751, 9368028.
- mannosylinositol phosphorylceramide B' (C26) [Golgi] + 1-phosphatidyl-1D-myo-inositol (1-18:0, 2-16:1) [Golgi membrane] → inositol phosphomannosylinositol phosphoceramide B' (C26) [Golgi] + diglyceride (1-18:0, 2-16:1) [Golgi membrane]. inositolphosphotransferase (PI (1-18:0, 2-16:1) MIPC-B' (C26)) (EC 2.-.-.-), encoded by COBRAProtein170 [IPT1]. PMID 18296751, 9368028.
- mannosylinositol phosphorylceramide B' (C26) [Golgi] + 1-phosphatidyl-1D-myo-inositol (1-18:1, 2-16:1) [Golgi membrane] → inositol phosphomannosylinositol phosphoceramide B' (C26) [Golgi] + diglyceride (1-18:1, 2-16:1) [Golgi membrane]. inositolphosphotransferase (PI (1-18:1, 2-16:1) MIPC-B' (C26)) (EC 2.-.-.-), encoded by COBRAProtein170 [IPT1]. PMID 18296751, 9368028.
- mannosylinositol phosphorylceramide B' (C26) [Golgi] + 1-phosphatidyl-1D-myo-inositol (1-16:0, 2-18:1) [Golgi membrane] → inositol phosphomannosylinositol phosphoceramide B' (C26) [Golgi] + diglyceride (1-16:0, 2-18:1) [Golgi membrane]. inositolphosphotransferase (PI (1-16:0, 2-18:1) MIPC-B' (C26)) (EC 2.-.-.-), encoded by COBRAProtein170 [IPT1]. PMID 18296751, 9368028.
- mannosylinositol phosphorylceramide B' (C26) [Golgi] + 1-phosphatidyl-1D-myo-inositol (1-16:1, 2-18:1) [Golgi membrane] → inositol phosphomannosylinositol phosphoceramide B' (C26) [Golgi] + diglyceride (1-16:1, 2-18:1) [Golgi membrane]. inositolphosphotransferase (PI (1-16:1, 2-18:1) MIPC-B' (C26)) (EC 2.-.-.-), encoded by COBRAProtein170 [IPT1]. PMID 18296751, 9368028.
- mannosylinositol phosphorylceramide B' (C26) [Golgi] + 1-phosphatidyl-1D-myo-inositol (1-18:0, 2-18:1) [Golgi membrane] → inositol phosphomannosylinositol phosphoceramide B' (C26) [Golgi] + diglyceride (1-18:0, 2-18:1) [Golgi membrane]. inositolphosphotransferase (PI (1-18:0, 2-18:1) MIPC-B' (C26)) (EC 2.-.-.-), encoded by COBRAProtein170 [IPT1]. PMID 18296751, 9368028.
- mannosylinositol phosphorylceramide B' (C26) [Golgi] + 1-phosphatidyl-1D-myo-inositol (1-18:1, 2-18:1) [Golgi membrane] → inositol phosphomannosylinositol phosphoceramide B' (C26) [Golgi] + diglyceride (1-18:1, 2-18:1) [Golgi membrane]. inositolphosphotransferase (PI (1-18:1, 2-18:1) MIPC-B' (C26)) (EC 2.-.-.-), encoded by COBRAProtein170 [IPT1]. PMID 18296751, 9368028.
- mannosylinositol phosphorylceramide B' (C26) [Golgi] → 1.10046 mannosylinositol phosphorylceramide backbone [Golgi] + 0.284483 C18:0 chain [cytoplasm] + 0.396698 C26:0 chain [cytoplasm]. mannosylinositol phosphorylceramide B' (C26) [Golgi] SLIME rxn, no gene assigned. pseudo-reaction part of the SLIMEr formalism (PR #112); units in mg/gDWh
- mannosylinositol phosphorylceramide B' (C26) [Golgi] ⇌ mannosylinositol phosphorylceramide B' (C26) [endoplasmic reticulum]. MIPC transport, no gene assigned.
- GDP-alpha-D-mannose + inositol-P-ceramide B (C24) → GDP + mannosylinositol phosphorylceramide B (C24) in the Golgi. MIPC synthase (EC 2.-.-.-, 2.4.-.-), encoded by (COBRAProtein46 [CSG2] and COBRAProtein70 [CSH1]) or (COBRAProtein46 [CSG2] and COBRAProtein847 [SUR1]). PMID 12954640, 18296751.
- mannosylinositol phosphorylceramide B (C24) [Golgi] + 1-phosphatidyl-1D-myo-inositol (1-16:0, 2-16:1) [Golgi membrane] → inositol phosphomannosylinositol phosphoceramide B (C24) [Golgi] + diglyceride (1-16:0, 2-16:1) [Golgi membrane]. inositolphosphotransferase (PI (1-16:0, 2-16:1) MIPC-B (C24)) (EC 2.-.-.-), encoded by COBRAProtein170 [IPT1]. PMID 18296751, 9368028.
- inositol phosphomannosylinositol phosphoceramide B (C24) [Golgi] → 1.31453 inositol phosphomannosylinositol phosphoceramide backbone [Golgi] + 0.284483 C18:0 chain [cytoplasm] + 0.368644 C24:0 chain [cytoplasm]. inositol phosphomannosylinositol phosphoceramide B (C24) [Golgi] SLIME rxn, no gene assigned. pseudo-reaction part of the SLIMEr formalism (PR #112); units in mg/gDWh
- inositol phosphomannosylinositol phosphoceramide B (C24) [Golgi] ⇌ inositol phosphomannosylinositol phosphoceramide B (C24) [endoplasmic reticulum]. M(IP)2C transport, no gene assigned.
- mannosylinositol phosphorylceramide B (C24) [Golgi] + 1-phosphatidyl-1D-myo-inositol (1-16:1, 2-16:1) [Golgi membrane] → inositol phosphomannosylinositol phosphoceramide B (C24) [Golgi] + diglyceride (1-16:1, 2-16:1) [Golgi membrane]. inositolphosphotransferase (PI (1-16:1, 2-16:1) MIPC-B (C24)) (EC 2.-.-.-), encoded by COBRAProtein170 [IPT1]. PMID 18296751, 9368028.
- mannosylinositol phosphorylceramide B (C24) [Golgi] + 1-phosphatidyl-1D-myo-inositol (1-18:0, 2-16:1) [Golgi membrane] → inositol phosphomannosylinositol phosphoceramide B (C24) [Golgi] + diglyceride (1-18:0, 2-16:1) [Golgi membrane]. inositolphosphotransferase (PI (1-18:0, 2-16:1) MIPC-B (C24)) (EC 2.-.-.-), encoded by COBRAProtein170 [IPT1]. PMID 18296751, 9368028.
- mannosylinositol phosphorylceramide B (C24) [Golgi] + 1-phosphatidyl-1D-myo-inositol (1-18:1, 2-16:1) [Golgi membrane] → inositol phosphomannosylinositol phosphoceramide B (C24) [Golgi] + diglyceride (1-18:1, 2-16:1) [Golgi membrane]. inositolphosphotransferase (PI (1-18:1, 2-16:1) MIPC-B (C24)) (EC 2.-.-.-), encoded by COBRAProtein170 [IPT1]. PMID 18296751, 9368028.
- mannosylinositol phosphorylceramide B (C24) [Golgi] + 1-phosphatidyl-1D-myo-inositol (1-16:0, 2-18:1) [Golgi membrane] → inositol phosphomannosylinositol phosphoceramide B (C24) [Golgi] + diglyceride (1-16:0, 2-18:1) [Golgi membrane]. inositolphosphotransferase (PI (1-16:0, 2-18:1) MIPC-B (C24)) (EC 2.-.-.-), encoded by COBRAProtein170 [IPT1]. PMID 18296751, 9368028.
- mannosylinositol phosphorylceramide B (C24) [Golgi] + 1-phosphatidyl-1D-myo-inositol (1-16:1, 2-18:1) [Golgi membrane] → inositol phosphomannosylinositol phosphoceramide B (C24) [Golgi] + diglyceride (1-16:1, 2-18:1) [Golgi membrane]. inositolphosphotransferase (PI (1-16:1, 2-18:1) MIPC-B (C24)) (EC 2.-.-.-), encoded by COBRAProtein170 [IPT1]. PMID 18296751, 9368028.
- mannosylinositol phosphorylceramide B (C24) [Golgi] + 1-phosphatidyl-1D-myo-inositol (1-18:0, 2-18:1) [Golgi membrane] → inositol phosphomannosylinositol phosphoceramide B (C24) [Golgi] + diglyceride (1-18:0, 2-18:1) [Golgi membrane]. inositolphosphotransferase (PI (1-18:0, 2-18:1) MIPC-B (C24)) (EC 2.-.-.-), encoded by COBRAProtein170 [IPT1]. PMID 18296751, 9368028.
- mannosylinositol phosphorylceramide B (C24) [Golgi] + 1-phosphatidyl-1D-myo-inositol (1-18:1, 2-18:1) [Golgi membrane] → inositol phosphomannosylinositol phosphoceramide B (C24) [Golgi] + diglyceride (1-18:1, 2-18:1) [Golgi membrane]. inositolphosphotransferase (PI (1-18:1, 2-18:1) MIPC-B (C24)) (EC 2.-.-.-), encoded by COBRAProtein170 [IPT1]. PMID 18296751, 9368028.
- mannosylinositol phosphorylceramide B (C24) [Golgi] → 1.07241 mannosylinositol phosphorylceramide backbone [Golgi] + 0.284483 C18:0 chain [cytoplasm] + 0.368644 C24:0 chain [cytoplasm]. mannosylinositol phosphorylceramide B (C24) [Golgi] SLIME rxn, no gene assigned. pseudo-reaction part of the SLIMEr formalism (PR #112); units in mg/gDWh
- mannosylinositol phosphorylceramide B (C24) [Golgi] ⇌ mannosylinositol phosphorylceramide B (C24) [endoplasmic reticulum]. MIPC transport, no gene assigned.
- GDP-alpha-D-mannose + inositol-P-ceramide B (C26) → GDP + mannosylinositol phosphorylceramide B (C26) in the Golgi. MIPC synthase (EC 2.-.-.-, 2.4.-.-), encoded by (COBRAProtein46 [CSG2] and COBRAProtein70 [CSH1]) or (COBRAProtein46 [CSG2] and COBRAProtein847 [SUR1]). PMID 12954640, 18296751.
- mannosylinositol phosphorylceramide B (C26) [Golgi] + 1-phosphatidyl-1D-myo-inositol (1-16:0, 2-16:1) [Golgi membrane] → inositol phosphomannosylinositol phosphoceramide B (C26) [Golgi] + diglyceride (1-16:0, 2-16:1) [Golgi membrane]. inositolphosphotransferase (PI (1-16:0, 2-16:1) MIPC-B (C26)) (EC 2.-.-.-), encoded by COBRAProtein170 [IPT1]. PMID 18296751, 9368028.
- inositol phosphomannosylinositol phosphoceramide B (C26) [Golgi] → 1.34258 inositol phosphomannosylinositol phosphoceramide backbone [Golgi] + 0.284483 C18:0 chain [cytoplasm] + 0.396698 C26:0 chain [cytoplasm]. inositol phosphomannosylinositol phosphoceramide B (C26) [Golgi] SLIME rxn, no gene assigned. pseudo-reaction part of the SLIMEr formalism (PR #112); units in mg/gDWh
- inositol phosphomannosylinositol phosphoceramide B (C26) [Golgi] ⇌ inositol phosphomannosylinositol phosphoceramide B (C26) [endoplasmic reticulum]. M(IP)2C transport, no gene assigned.
- mannosylinositol phosphorylceramide B (C26) [Golgi] + 1-phosphatidyl-1D-myo-inositol (1-16:1, 2-16:1) [Golgi membrane] → inositol phosphomannosylinositol phosphoceramide B (C26) [Golgi] + diglyceride (1-16:1, 2-16:1) [Golgi membrane]. inositolphosphotransferase (PI (1-16:1, 2-16:1) MIPC-B (C26)) (EC 2.-.-.-), encoded by COBRAProtein170 [IPT1]. PMID 18296751, 9368028.
- mannosylinositol phosphorylceramide B (C26) [Golgi] + 1-phosphatidyl-1D-myo-inositol (1-18:0, 2-16:1) [Golgi membrane] → inositol phosphomannosylinositol phosphoceramide B (C26) [Golgi] + diglyceride (1-18:0, 2-16:1) [Golgi membrane]. inositolphosphotransferase (PI (1-18:0, 2-16:1) MIPC-B (C26)) (EC 2.-.-.-), encoded by COBRAProtein170 [IPT1]. PMID 18296751, 9368028.
- mannosylinositol phosphorylceramide B (C26) [Golgi] + 1-phosphatidyl-1D-myo-inositol (1-18:1, 2-16:1) [Golgi membrane] → inositol phosphomannosylinositol phosphoceramide B (C26) [Golgi] + diglyceride (1-18:1, 2-16:1) [Golgi membrane]. inositolphosphotransferase (PI (1-18:1, 2-16:1) MIPC-B (C26)) (EC 2.-.-.-), encoded by COBRAProtein170 [IPT1]. PMID 18296751, 9368028.
- mannosylinositol phosphorylceramide B (C26) [Golgi] + 1-phosphatidyl-1D-myo-inositol (1-16:0, 2-18:1) [Golgi membrane] → inositol phosphomannosylinositol phosphoceramide B (C26) [Golgi] + diglyceride (1-16:0, 2-18:1) [Golgi membrane]. inositolphosphotransferase (PI (1-16:0, 2-18:1) MIPC-B (C26)) (EC 2.-.-.-), encoded by COBRAProtein170 [IPT1]. PMID 18296751, 9368028.
- mannosylinositol phosphorylceramide B (C26) [Golgi] + 1-phosphatidyl-1D-myo-inositol (1-16:1, 2-18:1) [Golgi membrane] → inositol phosphomannosylinositol phosphoceramide B (C26) [Golgi] + diglyceride (1-16:1, 2-18:1) [Golgi membrane]. inositolphosphotransferase (PI (1-16:1, 2-18:1) MIPC-B (C26)) (EC 2.-.-.-), encoded by COBRAProtein170 [IPT1]. PMID 18296751, 9368028.
- mannosylinositol phosphorylceramide B (C26) [Golgi] + 1-phosphatidyl-1D-myo-inositol (1-18:0, 2-18:1) [Golgi membrane] → inositol phosphomannosylinositol phosphoceramide B (C26) [Golgi] + diglyceride (1-18:0, 2-18:1) [Golgi membrane]. inositolphosphotransferase (PI (1-18:0, 2-18:1) MIPC-B (C26)) (EC 2.-.-.-), encoded by COBRAProtein170 [IPT1]. PMID 18296751, 9368028.
- mannosylinositol phosphorylceramide B (C26) [Golgi] + 1-phosphatidyl-1D-myo-inositol (1-18:1, 2-18:1) [Golgi membrane] → inositol phosphomannosylinositol phosphoceramide B (C26) [Golgi] + diglyceride (1-18:1, 2-18:1) [Golgi membrane]. inositolphosphotransferase (PI (1-18:1, 2-18:1) MIPC-B (C26)) (EC 2.-.-.-), encoded by COBRAProtein170 [IPT1]. PMID 18296751, 9368028.
- mannosylinositol phosphorylceramide B (C26) [Golgi] → 1.10046 mannosylinositol phosphorylceramide backbone [Golgi] + 0.284483 C18:0 chain [cytoplasm] + 0.396698 C26:0 chain [cytoplasm]. mannosylinositol phosphorylceramide B (C26) [Golgi] SLIME rxn, no gene assigned. pseudo-reaction part of the SLIMEr formalism (PR #112); units in mg/gDWh
- mannosylinositol phosphorylceramide B (C26) [Golgi] ⇌ mannosylinositol phosphorylceramide B (C26) [endoplasmic reticulum]. MIPC transport, no gene assigned.
- GDP-alpha-D-mannose + inositol-P-ceramide C (C24) → GDP + mannosylinositol phosphorylceramide C (C24) in the Golgi. MIPC synthase (EC 2.-.-.-, 2.4.-.-), encoded by (COBRAProtein46 [CSG2] and COBRAProtein70 [CSH1]) or (COBRAProtein46 [CSG2] and COBRAProtein847 [SUR1]). PMID 12954640, 18296751.
- mannosylinositol phosphorylceramide C (C24) [Golgi] + 1-phosphatidyl-1D-myo-inositol (1-16:0, 2-16:1) [Golgi membrane] → inositol phosphomannosylinositol phosphoceramide C (C24) [Golgi] + diglyceride (1-16:0, 2-16:1) [Golgi membrane]. inositolphosphotransferase (PI (1-16:0, 2-16:1) MIPC-C (C24)) (EC 2.-.-.-), encoded by COBRAProtein170 [IPT1]. PMID 18296751, 9368028.
- inositol phosphomannosylinositol phosphoceramide C (C24) [Golgi] → 1.33053 inositol phosphomannosylinositol phosphoceramide backbone [Golgi] + 0.284483 C18:0 chain [cytoplasm] + 0.368644 C24:0 chain [cytoplasm]. inositol phosphomannosylinositol phosphoceramide C (C24) [Golgi] SLIME rxn, no gene assigned. pseudo-reaction part of the SLIMEr formalism (PR #112); units in mg/gDWh
- inositol phosphomannosylinositol phosphoceramide C (C24) [Golgi] ⇌ inositol phosphomannosylinositol phosphoceramide C (C24) [endoplasmic reticulum]. M(IP)2C transport, no gene assigned.
- mannosylinositol phosphorylceramide C (C24) [Golgi] + 1-phosphatidyl-1D-myo-inositol (1-16:1, 2-16:1) [Golgi membrane] → inositol phosphomannosylinositol phosphoceramide C (C24) [Golgi] + diglyceride (1-16:1, 2-16:1) [Golgi membrane]. inositolphosphotransferase (PI (1-16:1, 2-16:1) MIPC-C (C24)) (EC 2.-.-.-), encoded by COBRAProtein170 [IPT1]. PMID 18296751, 9368028.
- mannosylinositol phosphorylceramide C (C24) [Golgi] + 1-phosphatidyl-1D-myo-inositol (1-18:0, 2-16:1) [Golgi membrane] → inositol phosphomannosylinositol phosphoceramide C (C24) [Golgi] + diglyceride (1-18:0, 2-16:1) [Golgi membrane]. inositolphosphotransferase (PI (1-18:0, 2-16:1) MIPC-C (C24)) (EC 2.-.-.-), encoded by COBRAProtein170 [IPT1]. PMID 18296751, 9368028.
- mannosylinositol phosphorylceramide C (C24) [Golgi] + 1-phosphatidyl-1D-myo-inositol (1-18:1, 2-16:1) [Golgi membrane] → inositol phosphomannosylinositol phosphoceramide C (C24) [Golgi] + diglyceride (1-18:1, 2-16:1) [Golgi membrane]. inositolphosphotransferase (PI (1-18:1, 2-16:1) MIPC-C (C24)) (EC 2.-.-.-), encoded by COBRAProtein170 [IPT1]. PMID 18296751, 9368028.
- mannosylinositol phosphorylceramide C (C24) [Golgi] + 1-phosphatidyl-1D-myo-inositol (1-16:0, 2-18:1) [Golgi membrane] → inositol phosphomannosylinositol phosphoceramide C (C24) [Golgi] + diglyceride (1-16:0, 2-18:1) [Golgi membrane]. inositolphosphotransferase (PI (1-16:0, 2-18:1) MIPC-C (C24)) (EC 2.-.-.-), encoded by COBRAProtein170 [IPT1]. PMID 18296751, 9368028.